peptidoglycan recycling I in an organism or community that the file does not name
Subsystem of SRR22360817_bin.20 (ParkinsonLab/Chicken_microbiome), a genome-scale metabolic model of an organism or community that the file does not name. It holds 4 reactions and 3 genes.

reaction | equation | compartment | EC | gene rule | PMID
Phosphoenolpyruvate:UDP-N-acetyl-D-glucosamine 1-carboxyvinyl-transferase | Phosphoenolpyruvate + UDP-N-acetylglucosamine -> Phosphate + UDP-N-acetylglucosamine enolpyruvate | cytosol | 2.5.1.7 | k141_99916_3266_2028 | -
UDP-N-acetylmuramate:NADP+ oxidoreductase | H+ + NADH + UDP-N-acetylglucosamine enolpyruvate -> NAD + UDP-MurNAc | cytosol | 1.3.1.98, 1.1.1.158 | k141_106191_2910_2068 | -
UDP-N-acetylmuramate:NADP+ oxidoreductase | H+ + NADPH + UDP-N-acetylglucosamine enolpyruvate -> NADP + UDP-MurNAc | cytosol | 1.3.1.98, 1.1.1.158 | k141_106191_2910_2068 | -
D-Glucosamine 1-phosphate 1,6-phosphomutase | D-Glucosamine1-phosphate <-> D-Glucosamine phosphate | cytosol | 5.4.2.10 | k141_203670_14640_16037 | -